v4.1.2 (Halion1/dFBA-Y.lipo): Aminoacyl-tRNA biosynthesis
Organism: Yarrowia lipolytica
36 reactions and 35 genes.

- ATP + L-alanine + tRNA(Ala) => AMP + diphosphate + Ala-tRNA(Ala) in the cytoplasm. alanyl-tRNA synthetase (EC 6.1.1.7), encoded by YALI0B04180g. PMID 7761427. KEGG R03038. Reaction included due to bidirectional BLAST with S. cerevisiae gene, added by getModelFromHomology
- 4-guanidinobutanamide + H2O => 4-guanidinobutanoic acid + ammonium in the cytoplasm. amidase (EC 6.3.5.7), encoded by YALI0F23441g. Reaction included due to orthology and bidirectional BLAST with S. cerevisiae gene, added by getModelFromHomology
- ATP + L-arginine + tRNA(Arg) => AMP + Arg-tRNA(Arg) + diphosphate in the cytoplasm. arginyl-tRNA synthetase (EC 6.1.1.19), encoded by YALI0E17985g. KEGG R03646. Reaction included due to orthology and bidirectional BLAST with S. cerevisiae gene, added by getModelFromHomology
- ATP + L-arginine + tRNA(Arg), mitchondrial => AMP + Arg-tRNA(Arg) + diphosphate in the mitochondrion. arginyl-tRNA synthetase (EC 6.1.1.19), encoded by YALI0E17985g. KEGG R03646. Reaction included due to orthology and bidirectional BLAST with S. cerevisiae gene, added by getModelFromHomology
- ATP + L-asparagine + tRNA(Asn) => AMP + Asn-tRNA(Asn) + diphosphate in the cytoplasm. Asparaginyl-tRNA synthetase (EC 6.1.1.22), encoded by YALI0E05005g. PMID 9605503. KEGG R03648. Reaction included due to orthology and bidirectional BLAST with S. cerevisiae gene, added by getModelFromHomology
- ATP + L-asparagine + tRNA(Asn), mitchondrial => AMP + diphosphate + Asn-tRNA(Asn) in the mitochondrion. asparaginyl-tRNA synthetase, miotchondrial (EC 6.1.1.22), encoded by YALI0E04939g. PMID 9605503. KEGG R03648. Reaction included due to bidirectional BLAST with S. cerevisiae gene, added by getModelFromHomology
- ATP + L-aspartate + tRNA(Asp) => AMP + Asp-tRNA(Asp) + diphosphate in the cytoplasm. Aspartyl-tRNA synthetase (EC 6.1.1.12), encoded by YALI0D22264g. PMID 3902099. KEGG R05577. Reaction included due to orthology and bidirectional BLAST with S. cerevisiae gene, added by getModelFromHomology
- ATP + L-aspartate + tRNA(Asp), mitchondrial => AMP + Asp-tRNA(Asp) + diphosphate in the mitochondrion. Aspartyl-tRNA synthetase (EC 6.1.1.12), encoded by YALI0F26433g. PMID 2668951. KEGG R05577. Reaction included due to orthology and bidirectional BLAST with S. cerevisiae gene, added by getModelFromHomology
- ATP + L-cysteine + tRNA(Cys) => AMP + Cys-tRNA(Cys) + diphosphate in the cytoplasm. cysteinyl-tRNA synthetase (EC 6.1.1.16), encoded by YALI0D15268g. PMID 9523015. KEGG R03650. Reaction included due to orthology and bidirectional BLAST with S. cerevisiae gene, added by getModelFromHomology
- ATP + L-glutamine + tRNA(Gln) => AMP + diphosphate + Gln-tRNA(Gln) in the cytoplasm. glutaminyl-tRNA synthetase (EC 6.1.1.18), encoded by YALI0C03674g. PMID 2991203. KEGG R03652. Reaction included due to orthology and bidirectional BLAST with S. cerevisiae gene, added by getModelFromHomology
- ATP + L-glutamate + tRNA(Glu) => AMP + diphosphate + Glu-tRNA(Glu) in the cytoplasm. glutamyl-tRNA synthetase (EC 6.1.1.17), encoded by YALI0E28468g. KEGG R05578. Reaction included due to orthology and bidirectional BLAST with S. cerevisiae gene, added by getModelFromHomology
- ATP + L-glutamate + tRNA(Glu), mitchondrial => AMP + diphosphate + Glu-tRNA(Glu) in the mitochondrion. glutamyl-tRNA synthetase (EC 6.1.1.17), encoded by YALI0E17919g. PMID 7607232. KEGG R05578. Reaction included due to orthology and bidirectional BLAST with S. cerevisiae gene, added by getModelFromHomology
- ATP + L-glycine + tRNA(Gly) => AMP + diphosphate + Gly-tRNA(Gly) in the cytoplasm. glycyl-tRNA synthetase (EC 6.1.1.14), encoded by YALI0E14597g. PMID 10874035. KEGG R03654. Reaction included due to bidirectional BLAST with S. cerevisiae gene, added by getModelFromHomology
- ATP + L-histidine + tRNA(His) => AMP + diphosphate + His-tRNA(His) in the cytoplasm. histidyl-tRNA synthetase (EC 6.1.1.21), encoded by YALI0E13123g. PMID 1459448. KEGG R03655. Reaction included due to orthology and bidirectional BLAST with S. cerevisiae gene, added by getModelFromHomology
- ATP + L-histidine + tRNA(His), mitchondrial => AMP + diphosphate + His-tRNA(His) in the mitochondrion. histidyl-tRNA synthetase (EC 6.1.1.21), encoded by YALI0E13123g. PMID 1459448. KEGG R03655. Reaction included due to orthology and bidirectional BLAST with S. cerevisiae gene, added by getModelFromHomology
- ATP + L-isoleucine + tRNA(Ile) => AMP + diphosphate + Ile-tRNA(Ile) in the cytoplasm. isoleucyl-tRNA synthetase (EC 6.1.1.5), encoded by YALI0A00264g. PMID 7619074. KEGG R03656. Reaction included due to orthology and bidirectional BLAST with S. cerevisiae gene, added by getModelFromHomology
- ATP + L-isoleucine + tRNA(Ile), mitchondrial => AMP + diphosphate + Ile-tRNA(Ile) in the mitochondrion. isoleucyl-tRNA synthetase (EC 6.1.1.5), encoded by YALI0C10780g. PMID 7607232. KEGG R03656. Reaction included due to orthology and bidirectional BLAST with S. cerevisiae gene, added by getModelFromHomology
- ATP + L-leucine + tRNA(Leu) => AMP + diphosphate + Leu-tRNA(Leu) in the cytoplasm. leucyl-tRNA synthetase (EC 6.1.1.4), encoded by YALI0E24607g. PMID 9742237. KEGG R03657. Reaction included due to orthology and bidirectional BLAST with S. cerevisiae gene, added by getModelFromHomology
- ATP + L-leucine + tRNA(Leu), mitchondrial => AMP + diphosphate + Leu-tRNA(Leu) in the mitochondrion. leucyl-tRNA synthetase (EC 6.1.1.4), encoded by YALI0F02299g. PMID 1990003. KEGG R03657. Reaction included due to orthology and bidirectional BLAST with S. cerevisiae gene, added by getModelFromHomology
- ATP + L-lysine + tRNA(Lys) => AMP + diphosphate + Lys-tRNA(Lys) in the cytoplasm. lysyl-tRNA synthetase (EC 6.1.1.6), encoded by YALI0F16291g. PMID 2903861. KEGG R03658. Reaction included due to orthology and bidirectional BLAST with S. cerevisiae gene, added by getModelFromHomology
- ATP + L-lysine + tRNA(Lys), mitchondrial => AMP + diphosphate + Lys-tRNA(Lys) in the mitochondrion. lysyl-tRNA synthetase (EC 6.1.1.6), encoded by YALI0D23639g. PMID 2016746. KEGG R03658. Reaction included due to orthology with S. cerevisiae gene, added by getModelFromHomology
- ATP + L-methionine + tRNA(Met) => AMP + diphosphate + Met-tRNA(Met) in the cytoplasm. methionyl-tRNA synthetase (EC 6.1.1.10), encoded by YALI0F29843g. PMID 6304034. KEGG R03659. Reaction included due to orthology and bidirectional BLAST with S. cerevisiae gene, added by getModelFromHomology
- ATP + L-methionine + tRNA(Met), mitchondrial => AMP + diphosphate + Met-tRNA(Met) in the mitochondrion. methionyl-tRNA synthetase (EC 6.1.1.10), encoded by YALI0D03619g. PMID 2645139. KEGG R03659. Reaction included due to orthology and bidirectional BLAST with S. cerevisiae gene, added by getModelFromHomology
- 10-formyl-THF + Met-tRNA(Met) => fMet-tRNA(fMet) + H+ + THF in the mitochondrion. methionyl-tRNA formyltransferase (EC 2.1.2.9), encoded by YALI0F06820g. KEGG R03940. Reaction included due to orthology with S. cerevisiae gene, added by getModelFromHomology
- ATP + L-phenylalanine + tRNA(Phe) => AMP + diphosphate + Phe-tRNA(Phe) in the cytoplasm. phenylalanyl-tRNA synthetase (EC 6.1.1.20), encoded by YALI0D16643g and YALI0E22979g. PMID 3049607. KEGG R03660. Reaction included due to bidirectional BLAST with S. cerevisiae gene, added by getModelFromHomology
- ATP + L-phenylalanine + tRNA(Phe), mitchondrial => AMP + diphosphate + Phe-tRNA(Phe) in the mitochondrion. phenylalanyl-tRNA synthetase (EC 6.1.1.20), encoded by YALI0C18535g. PMID 3029120. KEGG R03660. Reaction included due to orthology and bidirectional BLAST with S. cerevisiae gene, added by getModelFromHomology
- ATP + L-proline + tRNA(Pro) => AMP + diphosphate + H+ + Pro-tRNA(Pro) in the cytoplasm. prolyl-tRNA synthetase (EC 6.1.1.15), encoded by YALI0E05027g. KEGG R03661. Reaction included due to orthology and bidirectional BLAST with S. cerevisiae gene, added by getModelFromHomology
- ATP + L-serine + tRNA(Ser) => AMP + diphosphate + Ser-tRNA(Ser) in the cytoplasm. seryl-tRNA synthetase (EC 6.1.1.11), encoded by YALI0B05918g or YALI0F02629g. PMID 3031581. KEGG R03662. Reaction included due to orthology and bidirectional BLAST with S. cerevisiae gene, added by getModelFromHomology
- ATP + L-threonine + tRNA(Thr) => AMP + diphosphate + Thr-tRNA(Thr) in the cytoplasm. threonyl-tRNA synthetase (EC 6.1.1.3), encoded by YALI0A09427g or YALI0F11231g. PMID 2995918. KEGG R03663.
- ATP + L-threonine + tRNA(Thr), mitchondrial => AMP + diphosphate + Thr-tRNA(Thr) in the mitochondrion. threonyl-tRNA synthetase (EC 6.1.1.3), encoded by YALI0A09427g or YALI0F11231g. PMID 2999113. KEGG R03663.
- ATP + L-tryptophan + tRNA(Trp) => AMP + diphosphate + Trp-tRNA(Trp) in the cytoplasm. tryptophanyl-tRNA synthetase (EC 6.1.1.2), encoded by YALI0B08943g. PMID 9046085. KEGG R03664. Reaction included due to orthology and bidirectional BLAST with S. cerevisiae gene, added by getModelFromHomology
- ATP + L-tryptophan + tRNA(Trp), mitchondrial => AMP + diphosphate + Trp-tRNA(Trp) in the mitochondrion. tryptophanyl-tRNA synthetase (EC 6.1.1.2), encoded by YALI0C18425g. PMID 2999114. KEGG R03664. Reaction included due to orthology and bidirectional BLAST with S. cerevisiae gene, added by getModelFromHomology
- ATP + L-tyrosine + tRNA(Tyr) => AMP + diphosphate + Tyr-tRNA(Tyr) in the cytoplasm. tyrosyl-tRNA synthetase (EC 6.1.1.1), encoded by YALI0C15224g. PMID 8509419. KEGG R02918. Reaction included due to orthology and bidirectional BLAST with S. cerevisiae gene, added by getModelFromHomology
- ATP + L-tyrosine + tRNA(Tyr), mitchondrial => AMP + diphosphate + Tyr-tRNA(Tyr) in the mitochondrion. tyrosyl-tRNA synthetase (EC 6.1.1.1), encoded by YALI0E29139g. PMID 3315228. KEGG R02918. Reaction included due to orthology with S. cerevisiae gene, added by getModelFromHomology
- ATP + L-valine + tRNA(Val) => AMP + diphosphate + Val-tRNA(Val) in the cytoplasm. valyl-tRNA synthetase (EC 6.1.1.9), encoded by YALI0F20218g. PMID 3294828. KEGG R03665. Reaction included due to orthology and bidirectional BLAST with S. cerevisiae gene, added by getModelFromHomology
- ATP + L-valine + tRNA(Val), mitchondrial => AMP + diphosphate + Val-tRNA(Val) in the mitochondrion. valyl-tRNA synthetase (EC 6.1.1.9), encoded by YALI0F20218g. PMID 3294828. KEGG R03665. Reaction included due to orthology and bidirectional BLAST with S. cerevisiae gene, added by getModelFromHomology

Genes: YALI0B04180g, YALI0F23441g, YALI0E17985g, YALI0E05005g, YALI0E04939g, YALI0D22264g, YALI0F26433g, YALI0D15268g, YALI0C03674g, YALI0E28468g, YALI0E17919g, YALI0E14597g, YALI0E13123g, YALI0A00264g, YALI0C10780g, YALI0E24607g, YALI0F02299g, YALI0F16291g, YALI0D23639g, YALI0F06820g, YALI0F29843g, YALI0D03619g, YALI0D16643g, YALI0E22979g, YALI0C18535g, YALI0E05027g, YALI0B05918g, YALI0F02629g, YALI0A09427g, YALI0F11231g, YALI0B08943g, YALI0C18425g, YALI0C15224g, YALI0E29139g, YALI0F20218g